One subsystem of KBase model GCF_002211765.1, a genome-scale metabolic model of Idiomarina piscisalsi: 21 reactions and 11 genes.
The model file names no subsystems; reactions are grouped by the subsystem or pathway that their identifiers have in BiGG, VMH, KEGG or MetaCyc, so a group may be only a fragment of its pathway.

reaction | equation | compartment | EC | gene rule | PMID
biotin-carboxyl-carrier-protein:carbon-dioxide ligase (ADP-forming) | ATP + H2CO3 + Holo-[carboxylase] <=> ADP + Phosphate + H+ + Carboxybiotin-carboxyl-carrier protein | cytosol | 6.3.4.14 | CEW91_RS03015 and CEW91_RS01675 and CEW91_RS01680 | -
[Acyl-carrier-protein] acetyltransferase | CoA + H+ + hexadecanoyl-acp <=> Palmitoyl-CoA + ACP | cytosol | - | CEW91_RS06015 | -
Malonyl-CoA:[acyl-carrier-protein] S-malonyltransferase | H+ + Malonyl-CoA + ACP <=> CoA + Malonyl-acyl-carrierprotein- | cytosol | 2.3.1.39, 2.3.1.85, 2.3.1.86 | CEW91_RS06015 | -
butyryl-[acyl-carrier protein]:malonyl-[acyl-carrier-protein] C-acyltransferase (decarboxylating) | Butyryl-ACP + Malonyl-acyl-carrierprotein- => CO2 + 3-Oxohexanoyl-[acp] + ACP | cytosol | 2.3.1.179, 2.3.1.180, 2.3.1.41 | CEW91_RS06010 or CEW91_RS08500 | -
(3R)-3-Hydroxyhexanoyl-[acyl-carrier-protein]:NADP+ oxidoreductase | NADP + D-3-Hydroxyhexanoyl-[acp] <=> NADPH + 3-Oxohexanoyl-[acp] | cytosol | 1.1.1.100, 2.3.1.85, 2.3.1.86 | CEW91_RS11595 and CEW91_RS04705 and CEW91_RS06020 | -
acetyl-CoA:[acyl-carrier-protein] S-acetyltransferase | Acetyl-CoA + ACP <=> CoA + Acetyl-ACP | cytosol | 2.3.1.179, 2.3.1.180, 2.3.1.38 | CEW91_RS06010 | -
Acyl-[acyl-carrier-protein]:malonyl-[acyl-carrier-protein] C-acyltransferase (decarboxylating) | Malonyl-acyl-carrierprotein- + Acetyl-ACP => CO2 + Acetoacetyl-ACP + ACP | cytosol | 2.3.1.179, 2.3.1.180, 2.3.1.41 | CEW91_RS06010 or CEW91_RS08500 | -
(3R)-3-Hydroxybutanoyl-[acyl-carrier protein]:NADP+ oxidoreductase | NADP + (R)-3-Hydroxybutanoyl-[acyl-carrier protein] <=> NADPH + Acetoacetyl-ACP | cytosol | 1.1.1.100, 2.3.1.85, 2.3.1.86 | CEW91_RS11595 and CEW91_RS04705 and CEW91_RS06020 | -
fatty-acyl-ACP synthase (n-C14:0ACP), mitochondrial | H2O + 2 NADP + CO2 + Myristoyl-ACP + ACP => 2 NADPH + 2 H+ + Dodecanoyl-ACP + Malonyl-acyl-carrierprotein- | cytosol | - | - | -
dodecanoyl-[acyl-carrier-protein]:malonyl-[acyl-carrier-protein] C-acyltransferase (decarboxylating) | Dodecanoyl-ACP + Malonyl-acyl-carrierprotein- => CO2 + 3-oxotetradecanoyl-acp + ACP | cytosol | 2.3.1.179, 2.3.1.180, 2.3.1.41 | CEW91_RS06010 or CEW91_RS08500 | -
(3R)-3-Hydroxytetradecanoyl-[acyl-carrier-protein]:NADP+ oxidoreductase | NADP + HMA <=> NADPH + 3-oxotetradecanoyl-acp | cytosol | 1.1.1.100, 2.3.1.85, 2.3.1.86 | CEW91_RS11595 and CEW91_RS04705 and CEW91_RS06020 | -
hexanoyl-[acyl-carrier protein]:malonyl-[acyl-carrier-protein] C-acyltransferase (decarboxylating) | H+ + Hexanoyl-ACP + Malonyl-acyl-carrierprotein- => CO2 + 3-oxooctanoyl-acp + ACP | cytosol | 2.3.1.179, 2.3.1.180, 2.3.1.41 | CEW91_RS06010 or CEW91_RS08500 | -
(3R)-3-Hydroxyoctanoyl-[acyl-carrier-protein]:NADP+ oxidoreductase | NADP + (R)-3-Hydroxyoctanoyl-[acyl-carrier protein] <=> NADPH + H+ + 3-oxooctanoyl-acp | cytosol | 1.1.1.100, 2.3.1.85, 2.3.1.86 | CEW91_RS11595 and CEW91_RS04705 and CEW91_RS06020 | -
Decanoyl-[acyl-carrier protein]:malonyl-[acyl-carrier-protein] C-acyltransferase (decarboxylating) | Decanoyl-ACP + Malonyl-acyl-carrierprotein- => CO2 + 3-oxododecanoyl-acp + ACP | cytosol | 2.3.1.179, 2.3.1.180, 2.3.1.41 | CEW91_RS06010 or CEW91_RS08500 | -
(3R)-3-Hydroxydodecanoyl-[acyl-carrier-protein]:NADP+ oxidoreductase | NADP + D-3-Hydroxydodecanoyl-[acp] <=> NADPH + 3-oxododecanoyl-acp | cytosol | 1.1.1.100, 2.3.1.85, 2.3.1.86 | CEW91_RS11595 and CEW91_RS04705 and CEW91_RS06020 | -
Tetradecanoyl-[acyl-carrier protein]:malonyl-[acyl-carrier-protein] C-acyltransferase (decarboxylating) | Myristoyl-ACP + Malonyl-acyl-carrierprotein- => CO2 + 3-oxohexadecanoyl-acp + ACP | cytosol | 2.3.1.179, 2.3.1.180, 2.3.1.41 | CEW91_RS06010 or CEW91_RS08500 | -
(3R)-3-Hydroxypalmitoyl-[acyl-carrier-protein]:NADP+ oxidoreductase | NADP + R-3-hydroxypalmitoyl-acyl-carrierprotein- <=> NADPH + 3-oxohexadecanoyl-acp | cytosol | 1.1.1.100, 2.3.1.85, 2.3.1.86 | CEW91_RS11595 and CEW91_RS04705 and CEW91_RS06020 | -
Octanoyl-[acyl-carrier protein]:malonyl-[acyl-carrier-protein] C-acyltransferase (decarboxylating) | Octanoyl-ACP + Malonyl-acyl-carrierprotein- => CO2 + 3-oxodecanoyl-acp + ACP | cytosol | 2.3.1.179, 2.3.1.180, 2.3.1.41 | CEW91_RS06010 or CEW91_RS08500 | -
(3R)-3-Hydroxydecanoyl-[acyl-carrier-protein]:NADP+ oxidoreductase | NADP + (R)-3-Hydroxydecanoyl-[acyl-carrier protein] <=> NADPH + H+ + 3-oxodecanoyl-acp | cytosol | 1.1.1.100, 2.3.1.85, 2.3.1.86 | CEW91_RS11595 and CEW91_RS04705 and CEW91_RS06020 | -
fatty-acid--CoA ligase (hexadecenoate), peroxisomal | ATP + CoA + hexadecenoate => PPi + AMP + Hexadecenoyl-CoA | cytosol | - | CEW91_RS03975 and CEW91_RS04860 | -
Palmitate:CoA ligase (AMP-forming) | ATP + CoA + Palmitate => PPi + AMP + H+ + Palmitoyl-CoA | cytosol | 6.2.1.3 | CEW91_RS03975 and CEW91_RS04860 | -

Subsystem: Fatty acid biosynthesis